One subsystem of 479437.5 (emmamglass/PATHGENN), a genome-scale metabolic model of Eggerthella lenta DSM 2243: 6 reactions and 2 genes.
The model file names no subsystems; reactions are grouped by the subsystem or pathway that their identifiers have in BiGG, VMH, KEGG or MetaCyc, so a group may be only a fragment of its pathway.
Gene identifiers with a prefix, such as aoi:AORI_2198, appear to be sequence matches in KEGG and can belong to other species.

1. Enoyl-Coa Hydratase (C8:0), EC 4.2.1.17, 4.2.1.74
   (S)-Hydroxyoctanoyl-CoA ⇌ H2O + (2E)-Octenoyl-CoA  (cytosol)
   Genes: aoi:AORI_2198 or mphl:MPHLCCUG_01533

2. Enoyl-Coa Hydratase (C6:0), EC 4.2.1.-, 4.2.1.17, 4.2.1.74
   (S)-Hydroxyhexanoyl-CoA ⇌ H2O + (2E)-Hexenoyl-CoA  (cytosol)
   Genes: aoi:AORI_2198 or mphl:MPHLCCUG_01533

3. Enoyl-Coa Hydratase (C14:0), EC 4.2.1.17, 4.2.1.74
   (S)-3-Hydroxytetradecanoyl-CoA ⇌ H2O + (2E)-Tetradecenoyl-CoA  (cytosol)
   Genes: aoi:AORI_2198 or mphl:MPHLCCUG_01533

4. Enoyl-Coa Hydratase (C12:0), EC 4.2.1.17, 4.2.1.74
   (S)-3-Hydroxydodecanoyl-CoA ⇌ H2O + (2E)-Dodecenoyl-CoA  (cytosol)
   Genes: aoi:AORI_2198 or mphl:MPHLCCUG_01533

5. Enoyl-Coa Hydratase (C10:0), EC 4.2.1.17, 4.2.1.74
   (S)-Hydroxydecanoyl-CoA ⇌ H2O + (2E)-Decenoyl-CoA  (cytosol)
   Genes: aoi:AORI_2198 or mphl:MPHLCCUG_01533

6. Enoyl-Coa Hydratase (C16:0), EC 4.2.1.17, 4.2.1.74
   (S)-3-Hydroxyhexadecanoyl-CoA ⇌ H2O + (2E)-Hexadecenoyl-CoA  (cytosol)
   Genes: aoi:AORI_2198 or mphl:MPHLCCUG_01533

Genes: aoi:AORI_2198, mphl:MPHLCCUG_01533

Subsystem: Fatty acid elongation